Glyoxylate and dicarboxylate metabolism in Saccharomyces cerevisiae S288C
Subsystem of Model Exported from COBRA Toolbox (hongzhonglu/yeast_GEM_multi_omics_analysis), a genome-scale metabolic model of Saccharomyces cerevisiae S288C. It holds 7 reactions and 3 genes.

- 2 hydrogen peroxide => 2 H2O + oxygen in the cytoplasm. catalase, encoded by CTT1. KEGG ID curated (PR #220)
- ATP + CoA + Oxalate <=> AMP + diphosphate + Oxalyl-CoA in the cytoplasm. oxalate:CoA ligase (AMP-forming), encoded by PCS60. added after new annotation (PR #142)
- H2O + 2-phosphoglycolate => phosphate + glycolate in the cytoplasm. 2-phosphoglycolate phosphohydrolase, no gene assigned.
- NAD + glycolate <=> glyoxylate + H+ + NADH in the cytoplasm. Glycolate:NAD+ oxidoreductase, encoded by GOR1. added after new annotation (PR #142)
- 3-oxalomalate(3-) <=> glyoxylate + oxaloacetate in the cytoplasm. 3-oxalomalate glyoxylate-lyase (oxaloacetate-forming), no gene assigned.
- CoA + H+ + 2-hydroxyglutarate <=> glyoxylate + H2O + propionyl-CoA in the cytoplasm. seed:rxn00681, no gene assigned. metabolites observed in metabolomics data (PR #156) | model.S(400,3932) curated (PR #222) | model.S(601,3932) curated (PR #222) | model.S(610,3932) curated (PR #222)
- glyoxylate + H2O + propionyl-CoA => CoA + H+ + (2R,3S)-3-methylmalate in the cytoplasm. malate/beta-methylmalate synthase, no gene assigned. metabolites observed in metabolomics data (PR #156)

Genes: CTT1, PCS60, GOR1